One subsystem of KBase model GCF_000444995.1, a genome-scale metabolic model of Paracoccus aminophilus JCM 7686: 9 reactions and 9 genes.
The model file names no subsystems; reactions are grouped by the subsystem or pathway that their identifiers have in BiGG, VMH, KEGG or MetaCyc, so a group may be only a fragment of its pathway.

reaction | equation | compartment | EC | gene rule | PMID
2-Methyl-3-oxopropanoate:NAD+ oxidoreductase (CoA-propanoylating) | NAD + CoA + 3-Oxo-2-methylpropanoate ⇌ NADH + CO2 + Propionyl-CoA | cytosol | 1.2.1.27 | JCM7686_RS03280 | -
propanoyl-CoA:oxaloacetate C-propanoyltransferase (thioester-hydrolysing, 1-carboxyethyl-forming) | H2O + Oxaloacetate + Propionyl-CoA → CoA + H+ + 2-Methylcitrate | cytosol | 2.3.3.5, 4.1.3.31 | JCM7686_RS22030 | -
2-Hydroxybutane-1,2,3-tricarboxylate hydro-lyase | 2-Methylcitrate ⇌ H2O + cis-2-Methylaconitate | cytosol | 4.2.1.79 | JCM7686_RS22025 | -
propanoyl-CoA:phosphate propanoyltransferase | Phosphate + Propionyl-CoA ⇌ CoA + Propionyl phosphate | cytosol | 2.3.1.-, 2.3.1.222, 2.3.1.8 | JCM7686_RS23175 | -
ATP:propanoate phosphotransferase | ATP + Propionate ⇌ ADP + Propionyl phosphate | cytosol | 2.7.2.1, 2.7.2.15 | JCM7686_RS23170 | -
Propanoate:CoA ligase (ADP-forming) | ATP + CoA + Propionate ⇌ ADP + Phosphate + Propionyl-CoA | cytosol | 6.2.1.13 | JCM7686_RS09920 and JCM7686_RS12185 and JCM7686_RS12550 | -
(2S,3R)-3-hydroxybutane-1,2,3-tricarboxylate pyruvate-lyase (succinate-forming) | Methylisocitrate ⇌ Pyruvate + Succinate | cytosol | 4.1.3.30 | JCM7686_RS22035 | -
ATP:propanoate adenylyltransferase | PPi + Propionyladenylate → ATP + Propionate | cytosol | 6.2.1.1, 6.2.1.17 | JCM7686_RS09920 and JCM7686_RS12185 and JCM7686_RS12550 | -
Propionyladenylate:CoA propionyltransferase | CoA + Propionyladenylate → AMP + H+ + Propionyl-CoA | cytosol | 6.2.1.1, 6.2.1.17 | JCM7686_RS09920 and JCM7686_RS12185 and JCM7686_RS12550 | -

Genes: JCM7686_RS03280, JCM7686_RS22030, JCM7686_RS22035, JCM7686_RS23175, JCM7686_RS09920, JCM7686_RS12185, JCM7686_RS12550, JCM7686_RS22025, JCM7686_RS23170

Subsystem: Propanoate metabolism